Glycolysis / Gluconeogenesis in Rhodobacter capsulatus (strain ATCC BAA-309 / NBRC 16581 / SB1003)
Subsystem of Path2Models BMID000000141391, a genome-scale metabolic model of Rhodobacter capsulatus (strain ATCC BAA-309 / NBRC 16581 / SB1003). It holds 40 reactions and 75 genes.
The model assigns no subsystems; reactions are grouped by the KEGG pathway of their KEGG reaction, so a group may be only a fragment of its pathway. Arrows are two-way because the pipeline did not curate directions.

- D-fructofuranose 1,6-bisphosphate(4-) ⇌ D-glyceraldehyde 3-phosphate + glycerone phosphate in the intracellular. D-fructose-1,6-bisphosphate D-glyceraldehyde-3-phosphate-lyase (glycerone-phosphate-forming) (EC 4.1.2.13), encoded by RCAP_RS08460 or fba or MetaCyc_GJIY_1732_MONOMER or MetaCyc_GJIY_1855_MONOMER.
- H(+) + NADH(2-) + 3-phosphonato-D-glyceroyl phosphate(4-) ⇌ D-glyceraldehyde 3-phosphate + NAD(+) + phosphate in the intracellular. D-glyceraldehyde-3-phosphate:NAD+ oxidoreductase (phosphorylating) (EC 1.2.1.12, 1.2.1.13, 1.2.1.59), encoded by gap or RCAP_RS10290 or gap or RCAP_RS17905 or MetaCyc_GJIY_3673_MONOMER or MetaCyc_GJIY_1856_MONOMER or MetaCyc_GJIY_2101_MONOMER or MetaCyc_GJIY_2188_MONOMER.
- glycerone phosphate ⇌ D-glyceraldehyde 3-phosphate in the intracellular. D-glyceraldehyde-3-phosphate aldose-ketose-isomerase (EC 5.3.1.1), encoded by tpiA or MetaCyc_GJIY_1622_MONOMER.
- H(+) + 3-phosphonato-D-glyceroyl phosphate(4-) + NADPH ⇌ NADP(+) + D-glyceraldehyde 3-phosphate + phosphate in the intracellular. D-glyceraldehyde-3-phosphate:NADP+ oxidoreductase (phosphorylating) (EC 1.2.1.13, 1.2.1.59), encoded by gap or RCAP_RS10290 or gap or RCAP_RS17905 or MetaCyc_GJIY_1856_MONOMER.
- H2O + NADP(+) + acetaldehyde ⇌ 2 H(+) + acetate + NADPH in the intracellular. Acetaldehyde:NADP+ oxidoreductase (EC 1.2.1.3, 1.2.1.4, 1.2.1.5), encoded by RCAP_RS01450 or RCAP_RS02745 or amaB or RCAP_RS10010 or MetaCyc_GJIY_1644_MONOMER.
- H2O + acetaldehyde + NAD(+) ⇌ 2 H(+) + NADH(2-) + acetate in the intracellular. Acetaldehyde:NAD+ oxidoreductase (EC 1.17.1.4, 1.2.1.18, 1.2.1.19, 1.2.1.21, 1.2.1.22, 1.2.1.24, 1.2.1.28, 1.2.1.3, 1.2.1.31, 1.2.1.32, 1.2.1.36, 1.2.1.39, 1.2.1.41, 1.2.1.46, 1.2.1.47, 1.2.1.48, 1.2.1.5, 1.2.1.69, 1.2.1.8, 1.5.1.12), encoded by RCAP_RS01450 or RCAP_RS02745 or amaB or RCAP_RS10010 or MetaCyc_GJIY_291_MONOMER or MetaCyc_GJIY_555_MONOMER or MetaCyc_GJIY_1396_MONOMER.
- diphosphate(3-) + AMP + acetyl-CoA(4-) ⇌ CoA + acetate + ATP in the intracellular. Acetate:CoA ligase (AMP-forming) (EC 6.2.1.1), encoded by acs or acs or acs or MetaCyc_GJIY_2154_MONOMER or MetaCyc_GJIY_2656_MONOMER or MetaCyc_GJIY_2899_MONOMER.
- CoA + acetate + ATP ⇌ acetyl-CoA(4-) + ADP + phosphate in the intracellular. Acetate:CoA ligase (ADP-forming) (EC 6.2.1.13), encoded by acs or acs or acs.
- dihydrolipoylprotein + acetyl-CoA(4-) ⇌ CoA + [Dihydrolipoyllysine-residue acetyltransferase] S-acetyldihydrolipoyllysine in the intracellular. acetyl-CoA:enzyme N6-(dihydrolipoyl)lysine S-acetyltransferase (EC 2.3.1.12), encoded by RCAP_RS08440 or lpdA or lpdA or RCAP_RS08445 or pdhA.
- H(+) + [Dihydrolipoyllysine-residue acetyltransferase] S-acetyldihydrolipoyllysine + Thiamine diphosphate ⇌ 2-Hydroxyethyl-ThPP + Enzyme N6-(lipoyl)lysine in the intracellular. R03270 (EC 1.2.4.1), encoded by RCAP_RS08445 or pdhA or lpdA or lpdA or RCAP_RS08440.
- H(+) + H(+) + pyruvate + Thiamine diphosphate ⇌ CO(2) + 2-Hydroxyethyl-ThPP in the intracellular. pyruvate:thiamin diphosphate acetaldehydetransferase (decarboxylating) (EC 1.2.4.1, 2.2.1.6, 4.1.1.1), encoded by RCAP_RS08445 or pdhA or ilvN or RCAP_RS07645 or lpdA or lpdA or RCAP_RS08440 or MetaCyc_GJIY_1729_MONOMER or MetaCyc_GJIY_1730_MONOMER.
- CO(2) + ADP + phosphoenolpyruvate ⇌ ATP + oxaloacetate in the intracellular. ATP:oxaloacetate carboxy-lyase (transphosphorylating;phosphoenolpyruvate-forming) (EC 4.1.1.49), encoded by RCAP_RS14045 or MetaCyc_GJIY_2877_MONOMER.
- H(+) + oxaloacetate + GTP ⇌ CO(2) + GDP(2-) + phosphoenolpyruvate in the intracellular. GTP:oxaloacetate carboxy-lyase (adding GTP;phosphoenolpyruvate-forming) (EC 4.1.1.32), encoded by RCAP_RS14045.
- H(+) + CO(2) + reduced ferredoxin + acetyl-CoA(4-) ⇌ CoA + oxidized ferredoxin + pyruvate in the intracellular. pyruvate:ferredoxin 2-oxidoreductase (CoA-acetylating) (EC 1.2.7.-, 1.2.7.1), encoded by lpdA or lpdA or RCAP_RS08440 or RCAP_RS08445 or pdhA or RCAP_RS10945 or pflB or nifJ.
- H(+) + NADH(2-) + pyruvate ⇌ (S)-lactate + NAD(+) in the intracellular. (S)-Lactate:NAD+ oxidoreductase (EC 1.1.1.27), encoded by RCAP_RS04095 or RCAP_RS15060 or MetaCyc_GJIY_830_MONOMER.
- H(+) + NADH(2-) + acetaldehyde ⇌ ethanol + NAD(+) in the intracellular. ethanol:NAD+ oxidoreductase (EC 1.1.1.1, 1.1.1.6, 1.1.1.71, 1.1.1.78), encoded by RCAP_RS04350 or RCAP_RS06900 or RCAP_RS08215 or MetaCyc_GJIY_489_MONOMER or MetaCyc_GJIY_885_MONOMER or MetaCyc_GJIY_3194_MONOMER.
- 2 H(+) + 2 ferrocytochrome c + acetaldehyde ⇌ 2 ferricytochrome c + ethanol in the intracellular. ethanol:cytochrome c oxidoreductase (EC 1.1.2.8), encoded by RCAP_RS06900 or RCAP_RS08215 or RCAP_RS04350.
- H(+) + NADPH + acetaldehyde ⇌ ethanol + NADP(+) in the intracellular. Ethanol:NADP+ oxidoreductase (EC 1.1.1.1, 1.1.1.184, 1.1.1.191, 1.1.1.2, 1.1.1.21, 1.1.1.215, 1.1.1.263, 1.1.1.265, 1.1.1.283, 1.1.1.71, 1.1.1.72, 1.1.1.79, 1.1.1.91), encoded by RCAP_RS04350 or RCAP_RS06900 or RCAP_RS08215 or MetaCyc_GJIY_3681_MONOMER.
- 2 H(+) + 2 a reduced cytochrome cL + acetaldehyde ⇌ ethanol + 2 Cytochrome cL in the intracellular. ethanol:cytochrome c oxidoreductase (EC 1.1.2.7), encoded by RCAP_RS04350 or RCAP_RS06900 or RCAP_RS08215.
- H(+) + NADH(2-) + Enzyme N6-(lipoyl)lysine ⇌ dihydrolipoylprotein + NAD(+) in the intracellular. enzyme N6-(dihydrolipoyl)lysine:NAD+ oxidoreductase (EC 1.8.1.4), encoded by lpdA or lpdA or RCAP_RS03635 or odhB or RCAP_RS08440 or RCAP_RS08445 or pdhA.
- pyruvate + ATP ⇌ H(+) + ADP + phosphoenolpyruvate in the intracellular. ATP:pyruvate 2-O-phosphotransferase (EC 2.7.1.40), encoded by RCAP_RS02140 or pyk or ndk or MetaCyc_GJIY_431_MONOMER or MetaCyc_GJIY_3201_MONOMER.
- H2O + phosphoenolpyruvate ⇌ 2-phospho-D-glycerate in the intracellular. 2-phospho-D-glycerate hydro-lyase (phosphoenolpyruvate-forming) (EC 4.2.1.11), encoded by eno or MetaCyc_GJIY_1740_MONOMER.
- 3-phospho-D-glycerate ⇌ 2-phospho-D-glycerate in the intracellular. 2-Phospho-D-glycerate 2,3-phosphomutase (EC 5.4.2.1, 5.4.2.4), encoded by gpmI or MetaCyc_GJIY_2086_MONOMER or MetaCyc_GJIY_77_MONOMER.
- H(+) + CO(2) + phosphoenolpyruvate + IDP ⇌ ITP(3-) + oxaloacetate in the intracellular. ITP:oxaloacetate carboxy-lyase (adding ITP; phosphoenolpyruvate-forming) (EC 4.1.1.32, 4.1.1.49), encoded by RCAP_RS14045.
- H(+) + D-fructofuranose 1,6-bisphosphate(4-) + ADP ⇌ ATP + beta-D-fructofuranose 6-phosphate(2-) in the intracellular. ATP:D-fructose-6-phosphate 1-phosphotransferase (EC 2.7.1.11), encoded by RCAP_RS05680 or RCAP_RS09100 or glpX or MetaCyc_GJIY_1157_MONOMER.
- H2O + D-fructofuranose 1,6-bisphosphate(4-) ⇌ beta-D-fructofuranose 6-phosphate(2-) + phosphate in the intracellular. D-Fructose-1,6-bisphosphate 1-phosphohydrolase (EC 3.1.3.11), encoded by RCAP_RS09100 or glpX or RCAP_RS05680 or MetaCyc_GJIY_1859_MONOMER or MetaCyc_GJIY_3102_MONOMER.
- beta-D-fructofuranose 6-phosphate(2-) ⇌ alpha-D-glucose 6-phosphate(2-) in the intracellular. alpha-D-Glucose 6-phosphate ketol-isomerase (EC 5.3.1.9), encoded by pgi or MetaCyc_GJIY_2435_MONOMER.
- alpha-D-glucose 6-phosphate(2-) ⇌ alpha-D-glucose 1-phosphate(2-) in the intracellular. alpha-D-Glucose 1-phosphate 1,6-phosphomutase (EC 5.4.2.10, 5.4.2.2, 5.4.2.5, 5.4.2.6, 5.4.2.8), encoded by RCAP_RS09115 or MetaCyc_GJIY_1862_MONOMER.
- alpha-D-glucose 6-phosphate(2-) ⇌ beta-D-glucose 6-phosphate(2-) in the intracellular. alpha-D-Glucose 6-phosphate ketol-isomerase (EC 5.1.3.15, 5.3.1.9), encoded by pgi.
- beta-D-fructofuranose 6-phosphate(2-) ⇌ beta-D-glucose 6-phosphate(2-) in the intracellular. D-glucose-6-phosphate aldose-ketose-isomerase (EC 5.3.1.9), encoded by pgi or MetaCyc_GJIY_2435_MONOMER.
- H(+) + beta-D-glucose 6-phosphate(2-) + ADP ⇌ beta-D-glucose + ATP in the intracellular. ATP:beta-D-glucose 6-phosphotransferase (EC 2.7.1.1, 2.7.1.2), encoded by RCAP_RS08770 or MetaCyc_GJIY_1793_MONOMER.
- beta-D-glucose ⇌ alpha-D-glucose in the intracellular. D-glucose 1-epimerase (EC 5.1.3.3), encoded by RCAP_RS05655.
- H(+) + alpha-D-glucose 6-phosphate(2-) + ADP ⇌ ATP + alpha-D-glucose in the intracellular. ATP:alpha-D-glucose 6-phosphotransferase (EC 2.7.1.1, 2.7.1.2), encoded by RCAP_RS08770.
- H2O + alpha-D-glucose 6-phosphate(2-) ⇌ phosphate + alpha-D-glucose in the intracellular. alpha-D-Glucose 6-phosphate phosphohydrolase (EC 3.1.3.9), encoded by RCAP_RS08770.
- an oligophosphate + alpha-D-glucose ⇌ an oligophosphate + alpha-D-glucose 6-phosphate(2-) in the intracellular. Polyphosphate:D-glucose 6-phosphotransferase (EC 2.7.1.63), encoded by RCAP_RS08770.
- beta-D-glucose + an oligophosphate ⇌ an oligophosphate + beta-D-glucose 6-phosphate(2-) in the intracellular. Polyphosphate:D-glucose 6-phosphotransferase (EC 2.7.1.63), encoded by RCAP_RS08770.
- H(+) + AMP + beta-D-glucose 6-phosphate(2-) ⇌ beta-D-glucose + ADP in the intracellular. ADP:D-glucose 6-phosphotransferase (EC 2.7.1.147), encoded by RCAP_RS08770.
- H(+) + AMP + alpha-D-glucose 6-phosphate(2-) ⇌ ADP + alpha-D-glucose in the intracellular. ADP:D-glucose 6-phosphotransferase (EC 2.7.1.147), encoded by RCAP_RS08770.
- H(+) + AMP + D-fructofuranose 1,6-bisphosphate(4-) ⇌ ADP + beta-D-fructofuranose 6-phosphate(2-) in the intracellular. ADP:D-fructose-6-phosphate 1-phosphotransferase (EC 2.7.1.146), encoded by RCAP_RS05680 or RCAP_RS09100 or glpX.
- 3-phosphonato-D-glyceroyl phosphate(4-) + ADP ⇌ 3-phospho-D-glycerate + ATP in the intracellular. ATP:3-phospho-D-glycerate 1-phosphotransferase (EC 2.7.2.3), encoded by RCAP_RS08465 or MetaCyc_GJIY_1733_MONOMER.